Miscellaneous in Homo sapiens
Subsystem of ecModel (SysBioChalmers/EnzymeConstrained_humanModels), a genome-scale metabolic model of Homo sapiens. It holds 117 reactions and 39 genes.

1. HMR_5363, EC 3.6.1.25
   H2O + triphosphate -> H+ + Pi + PPi  (cytosol)

2. HMR_8617
   H2O + triphosphate -> H+ + Pi + PPi  (mitochondria)

3. (arm)
   CO2 + H2O -> pmet_HMR_3955  (cytosol)
   Genes: CA12 or CA2 or NAE1 or CA5B or CA13

4. (No1)
   6.6138e-11 prot_O43570 [extracellular] + pmet_HMR_3955 [cytosol] -> H+ [cytosol] + HCO3- [cytosol]
   Genes: CA12

5. (No2)
   6.6138e-11 prot_P00918 [extracellular] + pmet_HMR_3955 [cytosol] -> H+ [cytosol] + HCO3- [cytosol]
   Genes: CA2

6. (No3)
   6.6138e-11 prot_Q13564 [extracellular] + pmet_HMR_3955 [cytosol] -> H+ [cytosol] + HCO3- [cytosol]
   Genes: NAE1

7. (No4)
   6.6138e-11 prot_Q9Y2D0 [extracellular] + pmet_HMR_3955 [cytosol] -> H+ [cytosol] + HCO3- [cytosol]
   Genes: CA5B

8. (No5)
   6.6138e-11 prot_Q8N1Q1 [extracellular] + pmet_HMR_3955 [cytosol] -> H+ [cytosol] + HCO3- [cytosol]
   Genes: CA13

9. (arm)
   2 H2O2 -> pmet_HMR_3984  (peroxisome)
   Genes: CAT or ABTB2

10. (No1)
   2.5602e-09 prot_P04040 [extracellular] + pmet_HMR_3984 [peroxisome] -> 2 H2O [peroxisome] + O2 [peroxisome]
   Genes: CAT

11. (No2)
   pmet_HMR_3984 [peroxisome] + 2.5602e-09 prot_Q8N961 [extracellular] -> 2 H2O [peroxisome] + O2 [peroxisome]
   Genes: ABTB2

12. (arm)
   H2O2 + methanol -> pmet_HMR_4201  (cytosol)
   Genes: PRDX6 or CAT or PXDN

13. (No1)
   2.9026e-07 prot_P30041 [extracellular] + pmet_HMR_4201 [cytosol] -> formaldehyde [cytosol] + 2 H2O [cytosol]
   Genes: PRDX6

14. (No2)
   1.2801e-09 prot_P04040 [extracellular] + pmet_HMR_4201 [cytosol] -> formaldehyde [cytosol] + 2 H2O [cytosol]
   Genes: CAT

15. (No3)
   4.5314e-05 prot_Q92626 [extracellular] + pmet_HMR_4201 [cytosol] -> formaldehyde [cytosol] + 2 H2O [cytosol]
   Genes: PXDN

16. (arm)
   methanol + NAD+ -> pmet_HMR_4202  (cytosol)
   Genes: ADHFE1 or PTGR3 or ADH5

17. (No1)
   0.0064977 prot_Q8IWW8 [extracellular] + pmet_HMR_4202 [cytosol] -> formaldehyde [cytosol] + H+ [cytosol] + NADH [cytosol]
   Genes: ADHFE1

18. (No2)
   0.00057249 prot_Q8N4Q0 [extracellular] + pmet_HMR_4202 [cytosol] -> formaldehyde [cytosol] + H+ [cytosol] + NADH [cytosol]
   Genes: PTGR3

19. (No3)
   1.5288e-07 prot_P11766 [extracellular] + pmet_HMR_4202 [cytosol] -> formaldehyde [cytosol] + H+ [cytosol] + NADH [cytosol]
   Genes: ADH5

20. (arm)
   CO2 + H2O -> pmet_HMR_5406  (cytosol)
   Genes: CA12 or CA2 or NAE1 or CA5B or CA13

21. (No1)
   6.6138e-11 prot_O43570 [extracellular] + pmet_HMR_5406 [cytosol] -> carbonate [cytosol]
   Genes: CA12

22. (reversible) (arm)
   carbonate -> pmet_HMR_5406_REV  (cytosol)
   Genes: CA12 or CA2 or NAE1 or CA5B or CA13

23. (reversible) (No1)
   6.6138e-11 prot_O43570 [extracellular] + pmet_HMR_5406_REV [cytosol] -> CO2 [cytosol] + H2O [cytosol]
   Genes: CA12

24. (reversible) (No2)
   6.6138e-11 prot_P00918 [extracellular] + pmet_HMR_5406_REV [cytosol] -> CO2 [cytosol] + H2O [cytosol]
   Genes: CA2

25. (reversible) (No3)
   6.6138e-11 prot_Q13564 [extracellular] + pmet_HMR_5406_REV [cytosol] -> CO2 [cytosol] + H2O [cytosol]
   Genes: NAE1

26. (reversible) (No4)
   6.6138e-11 prot_Q9Y2D0 [extracellular] + pmet_HMR_5406_REV [cytosol] -> CO2 [cytosol] + H2O [cytosol]
   Genes: CA5B

27. (reversible) (No5)
   6.6138e-11 prot_Q8N1Q1 [extracellular] + pmet_HMR_5406_REV [cytosol] -> CO2 [cytosol] + H2O [cytosol]
   Genes: CA13

28. (No2)
   6.6138e-11 prot_P00918 [extracellular] + pmet_HMR_5406 [cytosol] -> carbonate [cytosol]
   Genes: CA2

29. (No3)
   6.6138e-11 prot_Q13564 [extracellular] + pmet_HMR_5406 [cytosol] -> carbonate [cytosol]
   Genes: NAE1

30. (No4)
   6.6138e-11 prot_Q9Y2D0 [extracellular] + pmet_HMR_5406 [cytosol] -> carbonate [cytosol]
   Genes: CA5B

31. (No5)
   6.6138e-11 prot_Q8N1Q1 [extracellular] + pmet_HMR_5406 [cytosol] -> carbonate [cytosol]
   Genes: CA13

32. (arm)
   H2O + PPi -> pmet_HMR_7794  (nucleus)
   Genes: LHPP or PPA2 or PRUNE1 or PPA1

33. (No1)
   4.9759e-06 prot_Q9H008 [extracellular] + pmet_HMR_7794 [nucleus] -> H+ [nucleus] + 2 Pi [nucleus]
   Genes: LHPP

34. (No2)
   4.9759e-06 prot_Q9H2U2 [extracellular] + pmet_HMR_7794 [nucleus] -> H+ [nucleus] + 2 Pi [nucleus]
   Genes: PPA2

35. (No3)
   4.9759e-06 prot_Q86TP1 [extracellular] + pmet_HMR_7794 [nucleus] -> H+ [nucleus] + 2 Pi [nucleus]
   Genes: PRUNE1

36. (No4)
   4.9759e-06 prot_Q15181 [extracellular] + pmet_HMR_7794 [nucleus] -> H+ [nucleus] + 2 Pi [nucleus]
   Genes: PPA1

37. (No1)
   CO2 [mitochondria] + H2O [mitochondria] + 6.6138e-11 prot_Q9Y2D0 [extracellular] -> carbonate [mitochondria]
   Genes: CA5B

38. (reversible) (No1)
   carbonate [mitochondria] + 6.6138e-11 prot_Q9Y2D0 [extracellular] -> CO2 [mitochondria] + H2O [mitochondria]
   Genes: CA5B

39. (No1)
   H2O2 [lysosome] + methanol [lysosome] + 2.9026e-07 prot_P30041 [extracellular] -> formaldehyde [lysosome] + 2 H2O [lysosome]
   Genes: PRDX6

40. Thioredoxin (Ubiquinone 10) Reductase (NADPH) (No1)
   H+ [cytosol] + NADPH [cytosol] + ubiquinone [cytosol] + 8.3417e-06 prot_Q16881 [extracellular] -> NADP+ [cytosol] + ubiquinol [cytosol]
   Genes: TXNRD1

41. Thioredoxin (Ubiquinone 10) Reductase (NADH) (No1)
   H+ [cytosol] + NADH [cytosol] + ubiquinone [cytosol] + 0.0013889 prot_Q16881 [extracellular] -> NAD+ [cytosol] + ubiquinol [cytosol]
   Genes: TXNRD1

42. Sterol O-Acyltransferase (No1)
   cholesterol [endoplasmic reticulum] + (2E)-hexadecenoyl-CoA [endoplasmic reticulum] + 2.69e-08 prot_P35610 [extracellular] -> cholesterol-ester-palmn [endoplasmic reticulum] + CoA [endoplasmic reticulum]
   Genes: SOAT1

43. Glycerol-3-Phosphate 1-O-Acyltransferase (arm)
   sn-glycerol-3-phosphate + (2E)-hexadecenoyl-CoA -> pmet_r1186  (cytosol)
   Genes: GPAT3 or GPAT4

44. Glycerol-3-Phosphate 1-O-Acyltransferase (No1)
   0.0030259 prot_Q53EU6 [extracellular] + pmet_r1186 [cytosol] -> 1-acylglycerol-3P-palmn [cytosol] + CoA [cytosol]
   Genes: GPAT3

45. Glycerol-3-Phosphate 1-O-Acyltransferase (No2)
   0.0030259 prot_Q86UL3 [extracellular] + pmet_r1186 [cytosol] -> 1-acylglycerol-3P-palmn [cytosol] + CoA [cytosol]
   Genes: GPAT4

46. D-Galactosyl-N-Acetyl-D-Galactosaminyl- (N-Acetylneuraminyl)-D- Galactosyl-D-Glucosylceramide Galactohydrolase (No1)
   H2O + GM1 + 1.9069e-06 prot_P16278 -> galactose + GM2  (extracellular)
   Genes: GLB1

47. Acyl-CoA Oxidase (arm)
   butyryl-CoA + ubiquinone -> pmet_r1446  (mitochondria)
   Genes: ACOX3 or ACOX1

48. Acyl-CoA Oxidase (No1)
   0.0012346 prot_O15254 [extracellular] + pmet_r1446 [mitochondria] -> crotonyl-CoA [mitochondria] + ubiquinol [mitochondria]
   Genes: ACOX3

49. Acyl-CoA Oxidase (No2)
   0.0012346 prot_Q15067 [extracellular] + pmet_r1446 [mitochondria] -> crotonyl-CoA [mitochondria] + ubiquinol [mitochondria]
   Genes: ACOX1

50. P-Cresol Sulfate Formation from P-Cresol (No1)
   PAPS [cytosol] + P-Cresol [cytosol] + 0.0022401 prot_P50225 [extracellular] -> PAP [cytosol] + P-Cresol Sulfate [cytosol]
   Genes: SULT1A1

51. Exchange of 5-S-Glutathionyl-L-Dopa
   5-S-glutathionyl-L-dopa [extracellular] -> 5-S-glutathionyl-L-dopa [boundary]

52. Exchange of 5-S-Glutathionyl-L-Dopa (reversible)
   5-S-glutathionyl-L-dopa [boundary] -> 5-S-glutathionyl-L-dopa [extracellular]

53. Exchange of Galactosyl Glucosyl Ceramide
   Galactosyl Glucosyl Ceramide [extracellular] -> Galactosyl Glucosyl Ceramide [boundary]

54. Exchange of Galactosyl Glucosyl Ceramide (reversible)
   Galactosyl Glucosyl Ceramide [boundary] -> Galactosyl Glucosyl Ceramide [extracellular]

55. Exchange of Gibberellin A1
   GA1 [extracellular] -> GA1 [boundary]

56. Exchange of Gibberellin A1 (reversible)
   GA1 [boundary] -> GA1 [extracellular]

57. Exchange of Ganglioside Gm1
   Ganglioside Gm1 [extracellular] -> Ganglioside Gm1 [boundary]

58. Exchange of Ganglioside Gm1 (reversible)
   Ganglioside Gm1 [boundary] -> Ganglioside Gm1 [extracellular]

59. Exchange of N-Acetyl-Beta-D-Galactosaminyl-(1->4)-[Alpha-N-Acetylneuraminosyl-(2->3)]-Beta-D-Galactosyl-Beta-D-Glucosyl-(1<->1)-Ceramide Anion
   N-Acetyl-Beta-D-Galactosaminyl-(1->4)-[Alpha-N-Acetylneuraminosyl-(2->3)]-Beta-D-Galactosyl-Beta-D-Glucosyl-(1<->1)-Ceramide Anion [extracellular] -> N-Acetyl-Beta-D-Galactosaminyl-(1->4)-[Alpha-N-Acetylneuraminosyl-(2->3)]-Beta-D-Galactosyl-Beta-D-Glucosyl-(1<->1)-Ceramide Anion [boundary]

60. Exchange of N-Acetyl-Beta-D-Galactosaminyl-(1->4)-[Alpha-N-Acetylneuraminosyl-(2->3)]-Beta-D-Galactosyl-Beta-D-Glucosyl-(1<->1)-Ceramide Anion (reversible)
   N-Acetyl-Beta-D-Galactosaminyl-(1->4)-[Alpha-N-Acetylneuraminosyl-(2->3)]-Beta-D-Galactosyl-Beta-D-Glucosyl-(1<->1)-Ceramide Anion [boundary] -> N-Acetyl-Beta-D-Galactosaminyl-(1->4)-[Alpha-N-Acetylneuraminosyl-(2->3)]-Beta-D-Galactosyl-Beta-D-Glucosyl-(1<->1)-Ceramide Anion [extracellular]

61. Exchange of Gm1B
   GM1b [extracellular] -> GM1b [boundary]

62. Exchange of Gm1B (reversible)
   GM1b [boundary] -> GM1b [extracellular]

63. Exchange of Gd1B
   GD1b [extracellular] -> GD1b [boundary]

64. Exchange of Gd1B (reversible)
   GD1b [boundary] -> GD1b [extracellular]

65. Exchange of Gt1B
   GT1b [extracellular] -> GT1b [boundary]

66. Exchange of Gt1B (reversible)
   GT1b [boundary] -> GT1b [extracellular]

67. NADH:Ferricytochrome-B5 Oxidoreductase (arm)
   2 ferricytochrome B5 + NADH -> pmet_r0023  (cytosol)
   Genes: CYB5R3 or CYB5R1

68. NADH:Ferricytochrome-B5 Oxidoreductase (No1)
   9.2593e-07 prot_P00387 [extracellular] + pmet_r0023 [cytosol] -> 2 ferrocytochrome B5 [cytosol] + H+ [cytosol] + NAD+ [cytosol]
   Genes: CYB5R3

69. Steroyl Coenzyme A, Hydrogen-Donor:Oxygen Oxidoreductase Polyunsaturated Fatty Acid Biosynthesis (arm)
   2 ferrocytochrome B5 + 2 H+ + O2 + palmitoyl-CoA -> pmet_r0510  (cytosol)
   Genes: SCD or SCD5

70. Steroyl Coenzyme A, Hydrogen-Donor:Oxygen Oxidoreductase Polyunsaturated Fatty Acid Biosynthesis (No1)
   0.00079365 prot_O00767 [extracellular] + pmet_r0510 [cytosol] -> 2 ferricytochrome B5 [cytosol] + 2 H2O [cytosol] + palmitoleoyl-CoA [cytosol]
   Genes: SCD

71. Steroyl Coenzyme A, Hydrogen-Donor:Oxygen Oxidoreductase Polyunsaturated Fatty Acid Biosynthesis (No2)
   0.00079365 prot_Q86SK9 [extracellular] + pmet_r0510 [cytosol] -> 2 ferricytochrome B5 [cytosol] + 2 H2O [cytosol] + palmitoleoyl-CoA [cytosol]
   Genes: SCD5

72. Steroyl Coenzyme A, Hydrogen-Donor:Oxygen Oxidoreductase Polyunsaturated Fatty Acid Biosynthesis (arm)
   2 ferrocytochrome B5 + 2 H+ + O2 + stearoyl-CoA -> pmet_r0511  (cytosol)
   Genes: SCD or SCD5

73. Steroyl Coenzyme A, Hydrogen-Donor:Oxygen Oxidoreductase Polyunsaturated Fatty Acid Biosynthesis (No1)
   0.00079365 prot_O00767 [extracellular] + pmet_r0511 [cytosol] -> 2 ferricytochrome B5 [cytosol] + 2 H2O [cytosol] + oleoyl-CoA [cytosol]
   Genes: SCD

74. Steroyl Coenzyme A, Hydrogen-Donor:Oxygen Oxidoreductase Polyunsaturated Fatty Acid Biosynthesis (No2)
   0.00079365 prot_Q86SK9 [extracellular] + pmet_r0511 [cytosol] -> 2 ferricytochrome B5 [cytosol] + 2 H2O [cytosol] + oleoyl-CoA [cytosol]
   Genes: SCD5

75. NADH:Ferricytochrome-B5 Oxidoreductase (No2)
   9.2593e-07 prot_Q9UHQ9 [extracellular] + pmet_r0023 [cytosol] -> 2 ferrocytochrome B5 [cytosol] + H+ [cytosol] + NAD+ [cytosol]
   Genes: CYB5R1

76. 3, 4-Dihydroxymandelaldehyde:NAD+ Oxidoreductase Tyrosine Metabolism (arm)
   H2O + NAD+ + 3,4-dihydroxymandelaldehyde -> pmet_r0752  (mitochondria)
   Genes: ALDH3B1 or ALDH1A3

77. 3, 4-Dihydroxymandelaldehyde:NAD+ Oxidoreductase Tyrosine Metabolism (No1)
   6.132e-06 prot_P43353 [extracellular] + pmet_r0752 [mitochondria] -> 2 H+ [mitochondria] + NADH [mitochondria] + 3,4-dihydroxymandelate [mitochondria]
   Genes: ALDH3B1

78. 3, 4-Dihydroxymandelaldehyde:NAD+ Oxidoreductase Tyrosine Metabolism (reversible) (arm)
   2 H+ + NADH + 3,4-dihydroxymandelate -> pmet_r0752_REV  (mitochondria)
   Genes: ALDH3B1 or ALDH1A3

79. 3, 4-Dihydroxymandelaldehyde:NAD+ Oxidoreductase Tyrosine Metabolism (reversible) (No1)
   5.2411e-06 prot_P43353 [extracellular] + pmet_r0752_REV [mitochondria] -> H2O [mitochondria] + NAD+ [mitochondria] + 3,4-dihydroxymandelaldehyde [mitochondria]
   Genes: ALDH3B1

80. 3, 4-Dihydroxymandelaldehyde:NADP+ Oxidoreductase Tyrosine Metabolism (arm)
   H2O + NADP+ + 3,4-dihydroxymandelaldehyde -> pmet_r0753  (mitochondria)
   Genes: ALDH3B1 or ALDH1A3

81. 3, 4-Dihydroxymandelaldehyde:NADP+ Oxidoreductase Tyrosine Metabolism (No1)
   7.1592e-06 prot_P43353 [extracellular] + pmet_r0753 [mitochondria] -> 2 H+ [mitochondria] + NADPH [mitochondria] + 3,4-dihydroxymandelate [mitochondria]
   Genes: ALDH3B1

82. 3, 4-Dihydroxymandelaldehyde:NADP+ Oxidoreductase Tyrosine Metabolism (No2)
   7.1592e-06 prot_P47895 [extracellular] + pmet_r0753 [mitochondria] -> 2 H+ [mitochondria] + NADPH [mitochondria] + 3,4-dihydroxymandelate [mitochondria]
   Genes: ALDH1A3

83. 3, 4-Dihydroxymandelaldehyde:NAD+ Oxidoreductase Tyrosine Metabolism (reversible) (No2)
   5.2411e-06 prot_P47895 [extracellular] + pmet_r0752_REV [mitochondria] -> H2O [mitochondria] + NAD+ [mitochondria] + 3,4-dihydroxymandelaldehyde [mitochondria]
   Genes: ALDH1A3

84. 3, 4-Dihydroxymandelaldehyde:NAD+ Oxidoreductase Tyrosine Metabolism (No2)
   6.132e-06 prot_P47895 [extracellular] + pmet_r0752 [mitochondria] -> 2 H+ [mitochondria] + NADH [mitochondria] + 3,4-dihydroxymandelate [mitochondria]
   Genes: ALDH1A3

85. 3-Methoxy-4-Hydroxyphenylacetaldehyde:NAD+ Oxidoreductase Tyrosine Metabolism (arm)
   H2O + NAD+ + 3-methoxy-4-hydroxyphenylacetaldehyde -> pmet_r0754  (mitochondria)
   Genes: ALDH3B1 or ALDH1A3

86. 3-Methoxy-4-Hydroxyphenylacetaldehyde:NAD+ Oxidoreductase Tyrosine Metabolism (No1)
   6.132e-06 prot_P43353 [extracellular] + pmet_r0754 [mitochondria] -> 2 H+ [mitochondria] + NADH [mitochondria] + homovanillate [mitochondria]
   Genes: ALDH3B1

87. 3-Methoxy-4-Hydroxyphenylacetaldehyde:NAD+ Oxidoreductase Tyrosine Metabolism (reversible) (arm)
   2 H+ + NADH + homovanillate -> pmet_r0754_REV  (mitochondria)
   Genes: ALDH3B1 or ALDH1A3

88. 3-Methoxy-4-Hydroxyphenylacetaldehyde:NAD+ Oxidoreductase Tyrosine Metabolism (reversible) (No1)
   5.2411e-06 prot_P43353 [extracellular] + pmet_r0754_REV [mitochondria] -> H2O [mitochondria] + NAD+ [mitochondria] + 3-methoxy-4-hydroxyphenylacetaldehyde [mitochondria]
   Genes: ALDH3B1

89. 3-Methoxy-4-Hydroxyphenylacetaldehyde:NADP+ Oxidoreductase Tyrosine Metabolism (arm)
   H2O + NADP+ + 3-methoxy-4-hydroxyphenylacetaldehyde -> pmet_r0755  (mitochondria)
   Genes: ALDH3B1 or ALDH1A3

90. 3-Methoxy-4-Hydroxyphenylacetaldehyde:NADP+ Oxidoreductase Tyrosine Metabolism (No1)
   7.1592e-06 prot_P43353 [extracellular] + pmet_r0755 [mitochondria] -> 2 H+ [mitochondria] + NADPH [mitochondria] + homovanillate [mitochondria]
   Genes: ALDH3B1

91. 3-Methoxy-4-Hydroxyphenylacetaldehyde:NADP+ Oxidoreductase Tyrosine Metabolism (No2)
   7.1592e-06 prot_P47895 [extracellular] + pmet_r0755 [mitochondria] -> 2 H+ [mitochondria] + NADPH [mitochondria] + homovanillate [mitochondria]
   Genes: ALDH1A3

92. 3-Methoxy-4-Hydroxyphenylacetaldehyde:NAD+ Oxidoreductase Tyrosine Metabolism (reversible) (No2)
   5.2411e-06 prot_P47895 [extracellular] + pmet_r0754_REV [mitochondria] -> H2O [mitochondria] + NAD+ [mitochondria] + 3-methoxy-4-hydroxyphenylacetaldehyde [mitochondria]
   Genes: ALDH1A3

93. 3-Methoxy-4-Hydroxyphenylacetaldehyde:NAD+ Oxidoreductase Tyrosine Metabolism (No2)
   6.132e-06 prot_P47895 [extracellular] + pmet_r0754 [mitochondria] -> 2 H+ [mitochondria] + NADH [mitochondria] + homovanillate [mitochondria]
   Genes: ALDH1A3

94. 3-Methoxy-4-Hydroxyphenylglycolaldehyde:NAD+ Oxidoreductase Tyrosine Metabolism (arm)
   H2O + NAD+ + 3-methoxy-4-hydroxyphenylglycolaldehyde -> pmet_r0756  (mitochondria)
   Genes: ALDH3B1 or ALDH1A3

95. 3-Methoxy-4-Hydroxyphenylglycolaldehyde:NAD+ Oxidoreductase Tyrosine Metabolism (No1)
   6.132e-06 prot_P43353 [extracellular] + pmet_r0756 [mitochondria] -> 2 H+ [mitochondria] + NADH [mitochondria] + vanillylmandelate [mitochondria]
   Genes: ALDH3B1

96. 3-Methoxy-4-Hydroxyphenylglycolaldehyde:NAD+ Oxidoreductase Tyrosine Metabolism (reversible) (arm)
   2 H+ + NADH + vanillylmandelate -> pmet_r0756_REV  (mitochondria)
   Genes: ALDH3B1 or ALDH1A3

97. 3-Methoxy-4-Hydroxyphenylglycolaldehyde:NAD+ Oxidoreductase Tyrosine Metabolism (reversible) (No1)
   5.2411e-06 prot_P43353 [extracellular] + pmet_r0756_REV [mitochondria] -> H2O [mitochondria] + NAD+ [mitochondria] + 3-methoxy-4-hydroxyphenylglycolaldehyde [mitochondria]
   Genes: ALDH3B1

98. 3-Methoxy-4-Hydroxyphenylglycolaldehyde:NADP+ Oxidoreductase Tyrosine Metabolism (arm)
   H2O + NADP+ + 3-methoxy-4-hydroxyphenylglycolaldehyde -> pmet_r0757  (mitochondria)
   Genes: ALDH3B1 or ALDH1A3

99. 3-Methoxy-4-Hydroxyphenylglycolaldehyde:NADP+ Oxidoreductase Tyrosine Metabolism (No1)
   7.1592e-06 prot_P43353 [extracellular] + pmet_r0757 [mitochondria] -> 2 H+ [mitochondria] + NADPH [mitochondria] + vanillylmandelate [mitochondria]
   Genes: ALDH3B1

100. 3-Methoxy-4-Hydroxyphenylglycolaldehyde:NADP+ Oxidoreductase Tyrosine Metabolism (No2)
   7.1592e-06 prot_P47895 [extracellular] + pmet_r0757 [mitochondria] -> 2 H+ [mitochondria] + NADPH [mitochondria] + vanillylmandelate [mitochondria]
   Genes: ALDH1A3

101. 3-Methoxy-4-Hydroxyphenylglycolaldehyde:NAD+ Oxidoreductase Tyrosine Metabolism (reversible) (No2)
   5.2411e-06 prot_P47895 [extracellular] + pmet_r0756_REV [mitochondria] -> H2O [mitochondria] + NAD+ [mitochondria] + 3-methoxy-4-hydroxyphenylglycolaldehyde [mitochondria]
   Genes: ALDH1A3

102. 3-Methoxy-4-Hydroxyphenylglycolaldehyde:NAD+ Oxidoreductase Tyrosine Metabolism (No2)
   6.132e-06 prot_P47895 [extracellular] + pmet_r0756 [mitochondria] -> 2 H+ [mitochondria] + NADH [mitochondria] + vanillylmandelate [mitochondria]
   Genes: ALDH1A3

103. Uroporphyrinogen I Carboxy-Lyase (No1)
   4 H+ + uroporphyrinogen I + 0.00087627 prot_P06132 -> 4 CO2 + coproporphyrinogen I  (extracellular)
   Genes: UROD

104. Uroporphyrinogen I Carboxy-Lyase (reversible) (No1)
   4 CO2 + coproporphyrinogen I + 0.00087627 prot_P06132 -> 4 H+ + uroporphyrinogen I  (extracellular)
   Genes: UROD

105. Hydroxysteroid (17-Beta) Dehydrogenase 7 (No1)
   3 H+ [endoplasmic reticulum] + NADP+ [endoplasmic reticulum] + 3-keto-4-methylzymosterol [endoplasmic reticulum] + 4.7893e-05 prot_P56937 [extracellular] -> NADPH [endoplasmic reticulum] + 4alpha-methylzymosterol [endoplasmic reticulum]
   Genes: HSD17B7

106. Hydroxysteroid (17-Beta) Dehydrogenase 7 (reversible) (No1)
   NADPH [endoplasmic reticulum] + 4alpha-methylzymosterol [endoplasmic reticulum] + 0.00038052 prot_P56937 [extracellular] -> 3 H+ [endoplasmic reticulum] + NADP+ [endoplasmic reticulum] + 3-keto-4-methylzymosterol [endoplasmic reticulum]
   Genes: HSD17B7

107. 2-Deoxyuridine 5-Diphosphate:Oxidized-Thioredoxin 2-Oxidoreductase (arm)
   dADP + H2O + mitooxidized thioredoxin -> pmet_r1431  (mitochondria)
   Genes: (TXN2 or TXN) and RRM2B and RRM1 and RRM2

108. 2-Deoxyuridine 5-Diphosphate:Oxidized-Thioredoxin 2-Oxidoreductase (No1)
   0.00095785 prot_Q99757 [extracellular] + pmet_r1431 [mitochondria] -> ADP [mitochondria] + thioredoxin [mitochondria]
   Genes: TXN2

109. NADPH:Oxidized-Thioredoxin Oxidoreductase (arm)
   NADP+ + thioredoxin -> pmet_r1433  (mitochondria)
   Genes: TXNRD2 or TXNRD1

110. NADPH:Oxidized-Thioredoxin Oxidoreductase (No1)
   5.9647e-06 prot_Q9NNW7 [extracellular] + pmet_r1433 [mitochondria] -> H+ [mitochondria] + mitooxidized thioredoxin [mitochondria] + NADPH [mitochondria]
   Genes: TXNRD2

111. 2-Deoxyuridine 5-Diphosphate:Oxidized-Thioredoxin 2-Oxidoreductase (arm)
   dGDP + H2O + mitooxidized thioredoxin -> pmet_r1432  (mitochondria)
   Genes: (TXN2 or TXN) and RRM2B and RRM1 and RRM2

112. 2-Deoxyuridine 5-Diphosphate:Oxidized-Thioredoxin 2-Oxidoreductase (No1)
   0.00095785 prot_Q99757 [extracellular] + pmet_r1432 [mitochondria] -> GDP [mitochondria] + thioredoxin [mitochondria]
   Genes: TXN2

113. 2-Deoxyuridine 5-Diphosphate:Oxidized-Thioredoxin 2-Oxidoreductase (No2)
   0.00095785 prot_P10599 [extracellular] + 0.00095785 prot_P23921 [extracellular] + 0.00095785 prot_P31350 [extracellular] + 0.00095785 prot_Q7LG56 [extracellular] + pmet_r1432 [mitochondria] -> GDP [mitochondria] + thioredoxin [mitochondria]
   Genes: TXN and RRM2B and RRM1 and RRM2

114. NADPH:Oxidized-Thioredoxin Oxidoreductase (No2)
   5.9647e-06 prot_Q16881 [extracellular] + pmet_r1433 [mitochondria] -> H+ [mitochondria] + mitooxidized thioredoxin [mitochondria] + NADPH [mitochondria]
   Genes: TXNRD1

115. 2-Deoxyuridine 5-Diphosphate:Oxidized-Thioredoxin 2-Oxidoreductase (No2)
   0.00095785 prot_P10599 [extracellular] + 0.00095785 prot_P23921 [extracellular] + 0.00095785 prot_P31350 [extracellular] + 0.00095785 prot_Q7LG56 [extracellular] + pmet_r1431 [mitochondria] -> ADP [mitochondria] + thioredoxin [mitochondria]
   Genes: TXN and RRM2B and RRM1 and RRM2

116. 2',3'-Cyclic-Nucleotide 3'-Phosphodiesterase (No1)
   H2O + 2,3-cyclic-UMP + 8.3333e-08 prot_P09543 -> H+ + 3-UMP  (extracellular)
   Genes: CNP

117. 2',3'-Cyclic-Nucleotide 3'-Phosphodiesterase (reversible) (No1)
   H+ + 3-UMP + 8.3333e-08 prot_P09543 -> H2O + 2,3-cyclic-UMP  (extracellular)
   Genes: CNP